AGORA2 Escherichia coli P0304777 3: Pyruvate metabolism
Organism: Escherichia coli P0304777 3
24 reactions and 36 genes.

- Acetaldehyde + CoA + NAD+ ⇌ Acetyl-CoA + H+ + NADH in the cytosol. acetaldehyde dehydrogenase (acetylating) (EC 1.2.1.10), encoded by ECP03047773_RS16140 or ECP03047773_RS10095. MetaNetX MNXR353.
- Acetyl-CoA + Carboxybiotin-carboxyl-carrier protein → Holocarboxylase (biotin covalent bound to Lys residue of apoC) + Malonyl-CoA in the cytosol. Acetyl-CoA:carbon-dioxide ligase (ADP-forming) (EC 6.4.1.2), encoded by ECP03047773_RS10890 and ECP03047773_RS21325. MetaNetX MNXR48676.
- Acetyl-CoA + CO2 + Reduced ferredoxin ⇌ CoA + Oxidized ferredoxin + H+ + Pyruvate in the cytosol. Pyruvate-flavodoxin oxidoreductase (EC 1.2.7.-) (EC 1.2.7.1), encoded by ECP03047773_RS15505. MetaNetX MNXR84837.
- D-lactate + NAD+ ⇌ H+ + NADH + Pyruvate in the cytosol. D-Lactate Dehydrogenase (EC 1.1.1.28), encoded by ECP03047773_RS11785 or ECP03047773_RS15490. Rhea 16372; KEGG R00704; MetaNetX MNXR101037.
- CoA + Pyruvate → Acetyl-CoA + Formate in the cytosol. pyruvate formate lyase (EC 2.3.1.54), encoded by (ECP03047773_RS02425 or ECP03047773_RS18410 or ECP03047773_RS18010 or ECP03047773_RS06515) or (ECP03047773_RS18405 or ECP03047773_RS18015 or ECP03047773_RS02420). MetaNetX MNXR4175.
- Acetyl-CoA + phosphate ⇌ Acetyl phosphate + CoA in the cytosol. phosphotransacetylase (EC 2.3.1.8), encoded by ECP03047773_RS10990. MetaNetX MNXR4502.
- Acetate + ATP ⇌ Acetyl phosphate + ADP in the cytosol. acetate kinase (EC 2.7.2.1), encoded by ECP03047773_RS10995 or ECP03047773_RS06510. MetaNetX MNXR390.
- Acetyl phosphate + H2O → Acetate + H+ + phosphate in the cytosol. acylphosphatase (2) (EC 3.6.1.7), encoded by ECP03047773_RS17680. MetaNetX MNXR461.
- Formate + H+ → CO2 + Hydrogen in the cytosol. Formate-hydrogen lyase (EC 1.2.1.2, 1.12.1.2), no gene assigned. MetaNetX MNXR68996.
- H2O + Pyruvate + Ubiquinone-8 → Acetate + CO2 + Ubiquinol-8 in the cytosol. pyruvate oxidase (EC 1.2.2.2), encoded by ECP03047773_RS18170. MetaNetX MNXR55841.
- CO2 + NADH + Succinyl-CoA → 2-Oxoglutarate + CoA + NAD+ in the cytosol. 2-Oxogluterate synthase (EC 1.2.4.2, 1.8.1.4, 2.3.1.61), encoded by ECP03047773_RS10435 or ECP03047773_RS10430. MetaNetX MNXR595.
- D-Glyceraldehyde + H+ + NADH ⇌ Glycerol + NAD+ in the cytosol. alcohol dehydrogenase (glycerol) (EC 1.1.1.1), encoded by ECP03047773_RS15015 or ECP03047773_RS20730 or ECP03047773_RS00835 or ECP03047773_RS16140 or ECP03047773_RS04390. MetaNetX MNXR68334.
- H2O + (S)-lactaldehyde + NAD+ → 2 H+ + L-lactate + NADH in the cytosol. Lactaldehyde Dehydrogenase (EC 1.2.1.22), encoded by ECP03047773_RS04395 or ECP03047773_RS15345. Rhea 14280; KEGG R01446; MetaNetX MNXR101018.
- 2 Ferricytochrome c + L-lactate → 2 Ferrocytochrome C + 2 H+ + Pyruvate in the cytosol. L-Lactate dehydrogenase, irreversible, encoded by ECP03047773_RS04295.
- L-lactate + Ubiquinone-8 → Pyruvate + Ubiquinol-8 in the cytosol. L-Lactate dehydrogenase (ubiquinone) (EC 1.1.2.3), encoded by ECP03047773_RS04295. MetaNetX MNXR55668.
- L-lactate + Menaquinone 8 → Menaquinol 8 + Pyruvate in the cytosol. L-Lactate dehydrogenase (menaquinone) (EC 1.1.2.3), encoded by ECP03047773_RS04295. MetaNetX MNXR69304.
- L-malate + NADP+ → CO2 + NADPH + Pyruvate in the cytosol. Malic Enzyme (NADP) (EC 1.1.1.40), encoded by ECP03047773_RS10055. Rhea 18256; KEGG R00216; MetaNetX MNXR101443.
- H+ + Oxaloacetate + phosphate ⇌ CO2 + H2O + Phosphoenolpyruvate in the cytosol. phosphoenolpyruvate carboxylase, reversible (EC 4.1.1.31), encoded by ECP03047773_RS02400. MetaNetX MNXR4381.
- glycerone + Phosphoenolpyruvate → Dihydroxyacetone phosphate + Pyruvate in the cytosol. Dihydroxyacetone phosphotransferase (EC 2.7.1.121), encoded by ECP03047773_RS16350 or ECP03047773_RS16350 or ECP03047773_RS16350 or ECP03047773_RS16345 or ECP03047773_RS16350 or ECP03047773_RS16340. MetaNetX MNXR1539.
- Dihydroxyacetone phosphate → methylglyoxal + phosphate in the cytosol. Methylglyoxal Synthase (EC 4.2.3.3), encoded by ECP03047773_RS17710. Rhea 17940; KEGG R01016; MetaNetX MNXR101551.
- Reduced glutathione + methylglyoxal → (R)-S-lactoylglutathionate(1-) in the cytosol. Lactoylglutathione Lyase (EC 4.4.1.5), encoded by ECP03047773_RS14195. Rhea 19072; KEGG R02530; MetaNetX MNXR100355.
- H2O + (R)-S-lactoylglutathionate(1-) → Reduced glutathione + H+ + D-lactate in the cytosol. Hydroxyacylglutathione Hydrolase (EC 3.1.2.6), encoded by ECP03047773_RS21155. Rhea 25248; KEGG R01736; MetaNetX MNXR100353.
- 2 Ferricytochrome c + D-lactate → 2 Ferrocytochrome C + 2 H+ + Pyruvate in the cytosol. D-Lactate dehydrogenase irreversible (EC 1.1.2.4, 1.1.2.5), encoded by ECP03047773_RS11785 or ECP03047773_RS15490. MetaNetX MNXR68632.
- D-lactate + Ubiquinone-8 → Pyruvate + Ubiquinol-8 in the cytosol. D-lactate dehydrogenase (EC 1.1.2.4), encoded by ECP03047773_RS11785 or ECP03047773_RS15490. MetaNetX MNXR69308.

Genes: ECP03047773_RS16140, ECP03047773_RS10095, ECP03047773_RS10890, ECP03047773_RS21325, ECP03047773_RS10995, ECP03047773_RS06510, ECP03047773_RS17680, ECP03047773_RS10435, ECP03047773_RS10430, ECP03047773_RS15015, ECP03047773_RS20730, ECP03047773_RS00835, ECP03047773_RS04390, ECP03047773_RS16350, ECP03047773_RS16345, ECP03047773_RS16340, ECP03047773_RS11785, ECP03047773_RS15490, ECP03047773_RS21155, ECP03047773_RS04395, ECP03047773_RS15345, ECP03047773_RS14195, ECP03047773_RS04295, ECP03047773_RS10055, ECP03047773_RS17710, ECP03047773_RS02425, ECP03047773_RS18410, ECP03047773_RS18010, ECP03047773_RS06515, ECP03047773_RS18405, ECP03047773_RS18015, ECP03047773_RS02420, ECP03047773_RS15505, ECP03047773_RS18170, ECP03047773_RS02400, ECP03047773_RS10990